AGORA2 Salmonella enterica subsp enterica serovar Enteritidis str 576709: Plant polysaccharide degradation
Organism: Salmonella enterica subsp enterica serovar Enteritidis str 576709
6 reactions and 4 genes.

reaction | equation | compartment | EC | gene rule | PMID
UDP-apiose:apigenin 7-O-beta-D-glucoside 2-O-beta-D-apiofuranosyltransferase | Apigenin 7-O-beta-D-glucoside + UDP-apiose ⇌ Apigenin 7-O-[beta-D-apiosyl-(1->2)-beta-D-glucoside] + H+ + UDP | cytosol | - | SEEE6709_RS31765 | -
arabinotriose arabinosidase, periplasmatic | Arabinotriose + 2 H2O → 3 L-arabinose | periplasm | - | - | -
ATP:L-arabinose 1-phosphotransferase | L-arabinose + ATP ⇌ ADP + beta-L-Arabinose 1-phosphate | cytosol | - | SEEE6709_RS32855 or WP_000143967.1 | -
a-galactosidase (melibiose) | H2O + Melibiose → D-Galactose + D-glucose | cytosol | 3.2.1.22 | SEEE6709_RS29280 | -
a-galactosidase (stachyose) | H2O + Stachyose ⇌ D-Galactose + Raffinose | cytosol | 3.2.1.22 | SEEE6709_RS29280 | -
Raffinose galactohydrolase | H2O + Raffinose → D-Galactose + Sucrose | cytosol | 3.2.1.22 | SEEE6709_RS29280 | -

Genes: SEEE6709_RS31765, SEEE6709_RS32855, WP_000143967.1, SEEE6709_RS29280